Pathway: Chloroalkane and chloroalkene degradation - Curtobacterium sp. SGAir0471
KEGG pathway cug00625
Organism: Curtobacterium sp. SGAir0471 (Prokaryotes > Bacteria > Actinomycetota > Curtobacterium)
The steps and any description are KEGG's general ones. This genome's genes are matched to them by orthology.
Class: Metabolism > Xenobiotics biodegradation and metabolism

## Reactions
  Formaldehyde => Formate. Formaldehyde + NAD+ + H2O <=> Formate + NADH + H+ (R00604, EC 1.2.1.46). Catalysed by glutathione-independent formaldehyde dehydrogenase: fdhA (C1N91_13205).
  trans-3-Chloro-2-propene-1-ol => trans-3-Chloroallyl aldehyde. trans-3-Chloro-2-propene-1-ol + NAD+ <=> trans-3-Chloroallyl aldehyde + NADH + H+ (R05233, EC 1.1.1.1). Catalysed by alcohol dehydrogenase, propanol-preferring: C1N91_01190, C1N91_08315.
  cis-3-Chloro-2-propene-1-ol => cis-3-Chloroallyl aldehyde. cis-3-Chloro-2-propene-1-ol + NAD+ <=> cis-3-Chloroallyl aldehyde + NADH + H+ (R05234, EC 1.1.1.1). Catalysed by alcohol dehydrogenase, propanol-preferring: C1N91_01190, C1N91_08315.
